One subsystem of AGORA2 Moraxella catarrhalis BC8, a genome-scale metabolic model of Moraxella catarrhalis BC8, version 2.01: 14 reactions and 9 genes.
Reactions are grouped by the subsystem they have in other AGORA2 strains.

1. ATP synthase (four protons for one ATP), periplasmatic
   ADP [cytoplasm] + 4 proton [periplasm] + hydrogenphosphate [cytoplasm] -> ATP [cytoplasm] + Water [cytoplasm] + 3 proton [cytoplasm]

2. cytochrome-c oxidase (2 protons), EC 1.9.3.1
   2 Ferrocytochrome C + 2 proton + 0.5 O2 -> 2 Ferricytochrome c + Water  (cytoplasm)
   Genes: E9U_RS07390 or E9U_RS07400 or E9U_RS07405

3. Cytochrome oxidase, proton pump (Menaquinol), periplasmatic
   4 proton [cytoplasm] + Menaquinol 8 [cytoplasm] + 0.5 O2 [cytoplasm] -> Water [cytoplasm] + 4 proton [periplasm] + Menaquinone 8 [cytoplasm]

4. cytochrome oxidase bd (menaquinol-8: 2 protons), periplasmatic
   2 proton [cytoplasm] + Menaquinol 8 [cytoplasm] + 0.5 O2 [cytoplasm] -> Water [cytoplasm] + 2 proton [periplasm] + Menaquinone 8 [cytoplasm]

5. cytochrome oxidase bd (ubiquinol-8: 2 protons), periplasmatic
   2 proton [cytoplasm] + 0.5 O2 [cytoplasm] + Ubiquinol-8 [cytoplasm] -> Water [cytoplasm] + 2 proton [periplasm] + Ubiquinone-8 [cytoplasm]

6. flavin reductase (NAD), EC 1.5.1.36, 1.5.1.41
   proton + Nicotinamide adenine dinucleotide - reduced + Riboflavin -> Nicotinamide adenine dinucleotide + Reduced riboflavin  (cytoplasm)
   Genes: E9U_RS04595

7. ferredoxin oxidoreductase, EC 1.18.1.2
   Reduced ferredoxin + Nicotinamide adenine dinucleotide phosphate <-> Oxidized ferredoxin + proton + Nicotinamide adenine dinucleotide phosphate - reduced  (cytoplasm)
   Genes: E9U_RS05560 or WP_003671589.1 or E9U_RS06930 or DQN50_RS02235

8. hydrogenase (ubiquinone-8: 2 protons), periplasmatic
   Hydrogen [cytoplasm] + 2 proton [cytoplasm] + Ubiquinone-8 [cytoplasm] -> 2 proton [periplasm] + Ubiquinol-8 [cytoplasm]

9. NADH dehydrogenase (ubiquinone-8 & 3.5 protons), periplasmatic
   4.5 proton [cytoplasm] + Nicotinamide adenine dinucleotide - reduced [cytoplasm] + Ubiquinone-8 [cytoplasm] -> 3.5 proton [periplasm] + Nicotinamide adenine dinucleotide [cytoplasm] + Ubiquinol-8 [cytoplasm]

10. NO-forming nitrite reductase, copper containing (Menaquinol), periplasmatic
   2 proton [periplasm] + Menaquinol 8 [cytoplasm] + 2 Nitrite [periplasm] -> 2 Water [periplasm] + Menaquinone 8 [cytoplasm] + 2 Nitric oxide [periplasm]

11. NO-forming nitrite reductase, copper containing (Ubiquinol), periplasmatic
   2 proton [periplasm] + 2 Nitrite [periplasm] + Ubiquinol-8 [cytoplasm] -> 2 Water [periplasm] + 2 Nitric oxide [periplasm] + Ubiquinone-8 [cytoplasm]

12. Nitrate reductase (Ubiquinol-8), periplasmatic
   2 proton [cytoplasm] + Nitrate [cytoplasm] + Ubiquinol-8 [cytoplasm] -> Water [cytoplasm] + 2 proton [periplasm] + Nitrite [cytoplasm] + Ubiquinone-8 [cytoplasm]

13. Nitrate reductase (Menaquinol-8), periplasmatic
   2 proton [cytoplasm] + Menaquinol 8 [cytoplasm] + Nitrate [cytoplasm] -> Water [cytoplasm] + 2 proton [periplasm] + Menaquinone 8 [cytoplasm] + Nitrite [cytoplasm]

14. sn-glycerol 3-phosphate:quinone oxidoreductase
   Glycerol 3-phosphate + Chinone <-> Dihydroxyacetone phosphate + Hydroquinone  (cytoplasm)
   Genes: WP_003658343.1

Genes: E9U_RS07390, E9U_RS07400, E9U_RS07405, E9U_RS04595, E9U_RS05560, WP_003671589.1, E9U_RS06930, DQN50_RS02235, WP_003658343.1

Subsystem: Respiration